One subsystem of 1476973.0 (lanl/friendlyNets), a genome-scale metabolic model of Peptostreptococcaceae bacterium VA2: 33 reactions and 26 genes.
The model file names no subsystems; reactions are grouped by the subsystem or pathway that their identifiers have in BiGG, VMH, KEGG or MetaCyc, so a group may be only a fragment of its pathway.

1. ATP:cob(I)yrinic acid-a,c-diamide Cobeta-adenosyltransferase, EC 2.5.1.17
   Cob(I)yrinate diamide + ATP + H+ -> Triphosphate + Adenosyl cobyrinate diamide  (cytosol)
   Genes: MCT4584688.1 or MCT4584677.1

2. adenosylcobyric acid synthase (glutamine-hydrolysing), EC 6.3.5.10
   4 H2O + 4 ATP + 4 L-Glutamine + Adenosyl cobyrinate diamide -> 4 ADP + 4 Phosphate + 4 L-Glutamate + 4 H+ + Adenosylcobyric acid  (cytosol)
   Genes: MCT4585816.1

3. L-Glutamate:tRNA(Glu) ligase (AMP-forming), EC 6.1.1.17, 6.1.1.24
   tRNA-Glu + ATP + L-Glutamate -> L-Glutamyl-tRNA-Glu + PPi + AMP + H+  (cytosol)
   Genes: MCT4586096.1 or MCT4586096.1

4. L-glutamate-semialdehyde: NADP+ oxidoreductase(L-glutamyl-tRNA(Glu)-forming), EC 1.2.1.70
   NADPH + H+ + L-Glutamyl-tRNA-Glu <-> NADP + L-Glutamate1-semialdehyde + tRNA-Glu  (cytosol)
   Genes: MCT4583636.1

5. (S)-4-Amino-5-oxopentanoate 4,5-aminomutase, EC 5.4.3.8
   5-Aminolevulinate <-> L-Glutamate1-semialdehyde  (cytosol)
   Genes: MCT4583641.1

6. adenosylcobyric acid:(R)-1-aminopropan-2-yl phosphate ligase, EC 6.3.1.10
   (R)-1-Aminopropan-2-yl phosphate + Adenosylcobyric acid + ATP -> Adenosyl cobinamide phosphate + ADP + Phosphate + H+  (cytosol)
   Genes: MCT4583622.1

7. Adenosyl cobinamide phosphate guanyltransferase, EC 2.7.7.62
   GTP + Adenosyl cobinamide phosphate -> Adenosylcobinamide-GDP + PPi + H+  (cytosol)
   Genes: MCT4586165.1

8. Adenosylcobalamin 5'-phosphate synthase, EC 2.7.8.26
   alpha-Ribazole + Adenosylcobinamide-GDP <-> Calomide + H+ + GMP  (cytosol)
   Genes: MCT4586166.1

9. adenosylcobyric acid:(R)-1-aminopropan-2-ol ligase (ADP-forming), EC 6.3.1.10
   1-Aminopropan-2-ol + ATP + Adenosylcobyric acid -> ADP + Phosphate + H+ + Adenosyl cobinamide  (cytosol)
   Genes: MCT4583622.1

10. Adenosyl cobinamide kinase, EC 2.7.1.156
   Adenosyl cobinamide + ATP -> ADP + H+ + Adenosyl cobinamide phosphate  (cytosol)
   Genes: MCT4586165.1

11. rxn04413, EC 2.7.1.156
   GTP + Adenosyl cobinamide -> GDP + H+ + Adenosyl cobinamide phosphate  (cytosol)
   Genes: MCT4586165.1

12. 5-aminolevulinate hydro-lyase (adding 5-aminolevulinate and cyclizing; porphobilinogen-forming), EC 4.2.1.24
   2 5-Aminolevulinate -> 2 H2O + H+ + Porphobilinogen  (cytosol)
   Genes: MCT4583640.1

13. porphobilinogen:(4-[2-carboxyethyl]-3-[carboxymethyl]pyrrol-2-yl)methyltransferase (hydrolysing), EC 2.5.1.61, 4.3.1.8
   4 Porphobilinogen + H2O -> Hydroxymethylbilane + 4 NH3  (cytosol)
   Genes: MCT4583638.1

14. Hydroxymethylbilane hydro-lyase(cyclizing), EC 4.2.1.75
   Hydroxymethylbilane <-> UroporphyrinogenIII + H2O  (cytosol)
   Genes: MCT4583639.1

15. L-threonine-O-3-phosphate carboxy-lyase, EC 4.1.1.81
   L-Threonine phosphate + H+ -> CO2 + (R)-1-Aminopropan-2-yl phosphate  (cytosol)
   Genes: MCT4583479.1 or MCT4583625.1

16. cob(I)alamin:NAD+ oxidoreductase, EC 1.16.1.4
   NAD + H+ + 2 Cbl <-> 2 Vitamin B12r + NADH  (cytosol)
   Genes: MCT4583282.1

17. ATP:cobinamide Cobeta-adenosyltransferase, EC 2.5.1.17
   Cobinamide + ATP + H+ -> Triphosphate + Adenosyl cobinamide  (cytosol)
   Genes: MCT4584677.1 or MCT4584688.1

18. ATP:cob(I)alamin Co-beta-adenosyltransferase, EC 2.5.1.17
   ATP + Cbl -> Calomide + Triphosphate  (cytosol)
   Genes: MCT4584688.1 or MCT4584677.1

19. Nicotinate-nucleotide:dimethylbenzimidazole phospho-D-ribosyltransferase, EC 2.4.2.21
   Dimethylbenzimidazole + Nicotinate ribonucleotide <-> alpha-Ribazole 5'-phosphate + H+ + Niacin  (cytosol)
   Genes: MCT4586018.1

20. alpha-ribazole 5-phosphate phosphatase, EC 3.1.3.73
   H2O + alpha-Ribazole 5'-phosphate -> Phosphate + alpha-Ribazole  (cytosol)

21. precorrin-3B C17-methyltransferase, EC 2.1.1.131
   Cobalt-precorrin 3 + S-Adenosyl-L-methionine <-> S-Adenosyl-homocysteine + Cobalt-precorrin 4  (cytosol)
   Genes: MCT4583634.1

22. cobalt-precorrin-4 methyltransferase, EC 2.1.1.133
   S-Adenosyl-L-methionine + Cobalt-precorrin 4 <-> S-Adenosyl-homocysteine + Cobalt-precorrin 5 + H+  (cytosol)
   Genes: MCT4583632.1

23. S-adenosyl-L-methionine:cobalt-precorrin-5B (C1)-methyltransferase, EC 2.1.1.195
   S-Adenosyl-L-methionine + Cobalt-precorrin 5B <-> Cobalt-precorrin 6 + S-Adenosyl-homocysteine + H+  (cytosol)
   Genes: MCT4583628.1

24. S-adenosyl-L-methionine:cobalt-precorrin-7 C5-methyltransferase, EC 2.1.1.289
   S-Adenosyl-L-methionine + Cobalt-precorrin 7 <-> S-Adenosyl-homocysteine + H+ + Cobalt-precorrin 8  (cytosol)
   Genes: MCT4583629.1

25. S-adenosyl-L-methionine:cobalt-factor-II C20-methyltransferase, EC 2.1.1.151
   S-Adenosyl-L-methionine + Cobalt-precorrin 2 <-> Cobalt-factor III + S-Adenosyl-homocysteine + H+  (cytosol)
   Genes: MCT4583631.1

26. precorrin-8X methylmutase, EC 5.4.1.2, 5.4.99.60
   Cobalt-precorrin 8 + 2 H+ <-> Cobyrinate  (cytosol)
   Genes: MCT4583627.1

27. cobyrinate:L-glutamine amido-ligase (ADP-forming), EC 6.3.5.11
   2 H2O + 2 ATP + 2 L-Glutamine + Cobyrinate -> Cob(II)yrinate diamide + 2 ADP + 2 Phosphate + 2 L-Glutamate + 2 H+  (cytosol)
   Genes: MCT4583621.1

28. precorrin-6A reductase, EC 1.3.1.54
   NADPH + H+ + Cobalt-precorrin 6 <-> Cobalt-precorrin 6B + NADP  (cytosol)
   Genes: MCT4583635.1

29. cobalt-precorrin 5A acylhydrolase, EC 3.7.1.12
   H2O + Cobalt-precorrin 5 <-> Cobalt-precorrin 5B + Acetaldehyde  (cytosol)
   Genes: MCT4583633.1

30. S-adenosyl-L-methionine:precorrin-7 C15-methyltransferase (C-12-decarboxylating), EC 2.1.1.196
   Cobalt-precorrin 7 + S-Adenosyl-L-methionine -> CO2 + S-Adenosyl-homocysteine + Cobalt-precorrin 8  (cytosol)
   Genes: MCT4583629.1

31. S-Adenosyl-L-methionine:uroporphyrin-III C-methyltransferase, EC 1.3.1.76
   NAD + Precorrin 2 -> NADH + 2 H+ + Sirohydrochlorin  (cytosol)

32. sirohydrochlorin cobalt-lyase, EC 4.99.1.3
   Co2+ + Sirohydrochlorin <-> Cobalt-precorrin 2 + 2 H+  (cytosol)
   Genes: MCT4585119.1

33. S-Adenosyl-L-methionine:uroporphyrin-III C-methyltransferase, EC 4.99.1.4
   Sirohydrochlorin + Fe2+ -> 2 H+ + Siroheme  (cytosol)

Genes: MCT4583632.1, MCT4583622.1, MCT4583638.1, MCT4583639.1, MCT4584688.1, MCT4584677.1, MCT4586096.1, MCT4583640.1, MCT4583479.1, MCT4583625.1, MCT4586165.1, MCT4583641.1, MCT4585816.1, MCT4583627.1, MCT4583282.1, MCT4583633.1, MCT4585119.1, MCT4583628.1, MCT4586166.1, MCT4583621.1, MCT4586018.1, MCT4583634.1, MCT4583629.1, MCT4583636.1, MCT4583635.1, MCT4583631.1

Subsystem: Porphyrin and chlorophyll metabolism